guanosine nucleotides degradation II in an organism or community that the file does not name
Subsystem of bin_018 (David-Lee86/min-com-choc), a genome-scale metabolic model of an organism or community that the file does not name. It holds 4 reactions and 12 genes.

1. Guanosine 5'-monophosphate phosphohydrolase (RXN-7609)
   GMP + H2O → guanosine + phosphate  (cytosol)

2. guanosine hydrolase (RXN0-366)
   guanosine + H2O → D-ribofuranose + guanine  (cytosol)
   Genes: (bin_018_contig185_17106_17279_+) or (bin_018_contig151_15704_16396_-) or (bin_018_contig185_17329_18330_+) or (bin_018_contig151_16362_16592_-)

3. Guanine aminohydrolase (GUANINE-DEAMINASE-RXN)
   H+ + H2O + guanine → ammonium + xanthine  (cytosol)
   Genes: (bin_018_contig12_53496_53960_-) or (bin_018_contig91_8397_9416_+) or (bin_018_contig72_7848_8219_-) or (bin_018_contig201_14222_14704_+)

4. xanthine:NAD+ oxidoreductase (RXN0-901)
   xanthine + NAD+ + H2O ⇌ urate + NADH + H+  (cytosol)
   Genes: (bin_018_contig172_10738_12201_+) or (bin_018_contig122_3816_4169_-) or (bin_018_contig172_12194_14521_+) or (bin_018_contig122_3581_3775_-)